Drug metabolism in Cronobacter sakazakii E764
Subsystem of AGORA2 Cronobacter sakazakii E764, a genome-scale metabolic model of Cronobacter sakazakii E764, version 2.01. It holds 11 reactions and 3 genes.

1. 5-aminosalicylic acid acetylation (AC5ASAc)
   5-Aminosalicylic Acid (Mesalamine) + Acetyl-CoA → N-Acetyl-5-Aminosalicylic Acid + CoA  (cytosol)
   Genes: 1159490.3.3017_48.peg

2. Chloramphenicol Microbiota nitroreduction (CAP_NR)
   Chloramphenicol + H+ + NADPH ⇌ H2O + NADP+ + Nitrosochloramphenicol  (cytosol)
   Genes: 1159490.3.3022.peg

3. Clonazepam Microbiota nitroreduction (CZP_NR)
   Clonazepam + 3 H+ + 3 NADPH ⇌ 7-Aminoclonazepam + 2 H2O + 3 NADP+  (cytosol)
   Genes: 1159490.3.3022.peg

4. Cytosine Deaminase (5-Fluorocytosine) (FCSND)
   5-Fluorocytosine + H2O + H+ → 5-Fluorouracil + Ammonium  (cytosol)
   Genes: 1159490.3.1693.peg

5. H+/K+ Gastric/Non-Gastric P-ATPase And ABC ATPase, periplasmatic (HKtpp), EC 3.6.3.10, 3.6.3.12
   ATP [cytosol] + H2O [cytosol] + potassium [periplasm] → ADP [cytosol] + H+ [periplasm] + potassium [cytosol] + phosphate [cytosol]

6. 5-aminosalicylic acid acetylation (ISNZDAc)
   Acetyl-CoA + Isoniazid ⇌ N-Acetylisoniazid + CoA  (cytosol)
   Genes: 1159490.3.3017_48.peg

7. Beta-2-1 fructan degradation, extracellular, periplasmatic (KESTOASEepp)
   2 H2O + Kestose (2 fru, 1 glc inulin-type fructo-oligosaccharide) → 2 D-Fructose + D-glucose  (periplasm)

8. Beta-2-1 fructan degradation, extracellular, periplasmatic (KESTOPTASEepp)
   4 H2O + Kestopentaose (4 fru, 1 glc inulin-type fructo-oligosaccharide) → 4 D-Fructose + D-glucose  (periplasm)

9. Beta-2-1 fructan degradation, extracellular, periplasmatic (KESTOTTRASEepp)
   3 H2O + Kestotetraose (3 fru, 1 glc inulin-type fructo-oligosaccharide) → 3 D-Fructose + D-glucose  (periplasm)

10. Nitrazepam Microbiota nitroreduction (NZP_NR)
   3 H+ + 3 NADPH + Nitrazepam, Benzalin, Neozepam ⇌ 7-Amino Nitrozepam + 2 H2O + 3 NADP+  (cytosol)
   Genes: 1159490.3.3022.peg

11. NAD(P) transhydrogenase, periplasmatic (THD2pp), EC 1.6.1.1
   2 H+ [periplasm] + NADH [cytosol] + NADP+ [cytosol] → 2 H+ [cytosol] + NAD+ [cytosol] + NADPH [cytosol]